Biotin metabolism in Campylobacter jejuni subsp jejuni 140 16
Subsystem of AGORA2 Campylobacter jejuni subsp jejuni 140 16, a genome-scale metabolic model of Campylobacter jejuni subsp jejuni 140 16, version 2.01. It holds 17 reactions and 7 genes.

1. 8-amino-7-oxononanoate synthase (AOXSr), EC 2.3.1.47
   L-alanine + proton + Pimeloyl-CoA <=> 8-Amino-7-oxononanoate + Carbon dioxide + Coenzyme A  (cytosol)
   MetaNetX MNXR733

2. adenosylmethionine-8-amino-7-oxononanoate transaminase (AMAOTr), EC 2.6.1.62
   8-Amino-7-oxononanoate + S-Adenosyl-L-methionine <=> S-Adenosyl-4-methylthio-2-oxobutanoate + 7,8-Diaminononanoate  (cytosol)
   Genes: 889215.3.1104.peg
   MetaNetX MNXR700

3. dethiobiotin synthase (DBTS), EC 6.3.3.3
   ATP + Carbon dioxide + 7,8-Diaminononanoate => ADP + Dethiobiotin + 3 proton + hydrogenphosphate  (cytosol)
   Genes: 889215.3.1103.peg
   MetaNetX MNXR1455

4. Biotin synthase (BTS4), EC 2.8.1.6
   S-Adenosyl-L-methionine + Dethiobiotin + Sulfur => Biotin + 5-Deoxyadenosine + proton + L-methionine  (cytosol)
   Genes: 889215.3.703.peg
   MetaNetX MNXR81823

5. Biotin sulfoxide reductase (BSORx), EC 1.-.-.-
   d-biotin d-sulfoxide + proton + Nicotinamide adenine dinucleotide - reduced => Biotin + Water + Nicotinamide adenine dinucleotide  (cytosol)
   Genes: CJE4_RS01365
   MetaNetX MNXR26767

6. Biotin sulfoxide reductase (BSORy), EC 1.-.-.-
   d-biotin d-sulfoxide + proton + Nicotinamide adenine dinucleotide phosphate - reduced => Biotin + Water + Nicotinamide adenine dinucleotide phosphate  (cytosol)
   Genes: CJE4_RS01365
   MetaNetX MNXR26768

7. biotin-carboxyl-carrier-protein:carbon-dioxide ligase (ADP-forming) (BTNCLi)
   Holocarboxylase (biotin covalent bound to Lys residue of apoC) + ATP + Bicarbonate => ADP + Carboxybiotin-carboxyl-carrier protein + proton + hydrogenphosphate  (cytosol)
   Genes: CJE4_RS07930 and unknown genes and CJE4_RS07935

8. Malonyl-CoA methyltransferase BioC (MALCOAMT), EC 2.1.1.197
   S-Adenosyl-L-methionine + Malonyl-CoA => S-Adenosyl-L-homocysteine + Malonyl-CoA methyl ester  (cytosol)

9. Malonyl-CoA condensation catalyzed by FabH (MALCOACD)
   proton + Malonyl-[acyl-carrier protein] + Malonyl-CoA methyl ester => 3-ketoglutaryl-ACP methyl ester + Carbon dioxide + Coenzyme A  (cytosol)

10. 3-ketoacyl-ACP-reductase (FabG) (3OAACPR1)
   3-ketoglutaryl-ACP methyl ester + proton + Nicotinamide adenine dinucleotide phosphate - reduced => 3-hydroxyglutaryl-ACP methyl ester + Nicotinamide adenine dinucleotide phosphate  (cytosol)

11. 3-hydroxyacyl-ACP-dehydratase (FabZ) (3HACPR1)
   3-hydroxyglutaryl-ACP methyl ester => Enoylglutaryl-ACP methyl ester + Water  (cytosol)

12. Enoyl-ACP-reductase (FabI) (EACPR1)
   Enoylglutaryl-ACP methyl ester + proton + Nicotinamide adenine dinucleotide phosphate - reduced => Glutaryl-ACP methyl ester + Nicotinamide adenine dinucleotide phosphate  (cytosol)

13. Glutaryl-ACP condensation catalyzed by FabB or FabF (GACPCD)
   Glutaryl-ACP methyl ester + proton + Malonyl-[acyl-carrier protein] => 3-ketopimeloyl-ACP methyl ester + acyl carrier protein + Carbon dioxide  (cytosol)

14. 3-ketoacyl-ACP-reductase (FabG) (3OAACPR2)
   3-ketopimeloyl-ACP methyl ester + proton + Nicotinamide adenine dinucleotide phosphate - reduced => 3-hydroxypimeloyl-ACP methyl ester + Nicotinamide adenine dinucleotide phosphate  (cytosol)

15. 3-hydroxyacyl-ACP-dehydratase (FabZ) (3HACPR2)
   3-hydroxypimeloyl-ACP methyl ester => Enoylpimeloyl-ACP methyl ester + Water  (cytosol)

16. Enoyl-ACP-reductase (FabI) (EACPR2)
   Enoylpimeloyl-ACP methyl ester + proton + Nicotinamide adenine dinucleotide phosphate - reduced => Nicotinamide adenine dinucleotide phosphate + Pimeloyl-ACP methyl ester  (cytosol)

17. Cleavage of ester from pimeloyl-ACP methyl ester (BioH) (PMACPME), EC 3.1.1.85
   Water + Pimeloyl-ACP methyl ester => proton + methanol + Pimeloyl-ACP  (cytosol)
   Genes: 889215.3.1106_7.peg